SRR9220446.asm1 (Gibbons-Lab/2021_microbiome_course_data): Glyoxylate Metabolism
Organism: an organism or community that the file does not name
6 reactions and 11 genes.
The model file names no subsystems; reactions are grouped by the subsystem or pathway that their identifiers have in BiGG, VMH, KEGG or MetaCyc, so a group may be only a fragment of its pathway.

1. 4HGLSD, EC 1.2.1.88
   L 4 Hydroxyglutamate semialdehyde + H2O + NAD+ ⇌ L erythro 4 Hydroxyglutamate + 2 H+ + NADH  (cytosol)
   Genes: k141_18_10

2. Dehydroglycine Hydratase (DHGLYH)
   Dehydroglycine + H2O + H+ → Glyoxylate + Ammonium  (cytosol)
   Genes: none (spontaneous)

3. Glyoxalate carboligase (GLXCL), EC 4.1.1.47
   2 Glyoxylate + H+ → 2-Hydroxy-3-oxopropanoate + CO2  (cytosol)
   Genes: k141_113_109 or k141_119_38

4. Glycolate dehydrogenase (NAD) (GLYCLTDx), EC 1.1.1.26, 1.1.1.29, 1.1.1.79
   Glyoxylate + H+ + NADH → Glycolate + NAD+  (cytosol)
   Genes: k141_111_7 or k141_73_140 or k141_89_7 or (k141_111_150 and k141_111_151) or (k141_111_149 and k141_111_150 and k141_111_151)

5. Glycolate dehydrogenase (NADP) (GLYCLTDy), EC 1.1.1.79
   Glyoxylate + H+ + NADPH → Glycolate + NADP+  (cytosol)
   Genes: k141_73_140 or k141_89_7

6. Glycerate kinase (GLYCK), EC 2.7.1.31
   ATP + (R)-Glycerate → 3-Phospho-D-glycerate + ADP + H+  (cytosol)
   Genes: k141_111_8 or k141_119_32

Genes: k141_18_10, k141_113_109, k141_119_38, k141_111_8, k141_119_32, k141_111_7, k141_73_140, k141_89_7, k141_111_150, k141_111_151, k141_111_149